1950498.0 (lanl/friendlyNets): Amino sugar and nucleotide sugar metabolism
Organism: Bacteroidales bacterium UBA3681
9 reactions and 6 genes.
The model file names no subsystems; reactions are grouped by the subsystem or pathway that their identifiers have in BiGG, VMH, KEGG or MetaCyc, so a group may be only a fragment of its pathway.

1. D-Glucosamine 1-phosphate 1,6-phosphomutase, EC 5.4.2.10
   D-Glucosamine1-phosphate ⇌ D-Glucosamine phosphate  (cytosol)
   Genes: MDA3823099.1 or MDA3822558.1

2. D-glucosamine-6-phosphate aminohydrolase (ketol isomerizing), EC 3.5.99.6
   H2O + D-Glucosamine phosphate → NH3 + D-fructose-6-phosphate  (cytosol)
   Genes: MDA3823893.1

3. N-Acetyl-D-glucosamine 1-phosphate 1,6-phosphomutase, EC 5.4.2.3
   N-Acetyl-D-glucosamine 6-phosphate → N-Acetyl-D-glucosamine1-phosphate  (cytosol)

4. UTP:N-acetyl-alpha-D-glucosamine-1-phosphate uridylyltransferase, EC 2.7.7.23
   UTP + N-Acetyl-D-glucosamine1-phosphate → PPi + UDP-N-acetylglucosamine  (cytosol)

5. UDP-N-acetyl-D-glucosamine 2-epimerase, EC 3.2.1.183, 5.1.3.14
   UDP-N-acetylglucosamine + H2O → UDP + N-Acetyl-D-mannosamine  (cytosol)
   Genes: MDA3824006.1

6. UDP-N-acetyl-D-glucosamine 2-epimerase, EC 5.1.3.14
   UDP-N-acetylglucosamine ⇌ UDP-N-acetyl-D-mannosamine  (cytosol)
   Genes: MDA3824006.1

7. Phosphoenolpyruvate:UDP-N-acetyl-D-glucosamine 1-carboxyvinyl-transferase, EC 2.5.1.7
   UDP-N-acetylglucosamine + Phosphoenolpyruvate → UDP-N-acetylglucosamine enolpyruvate + Phosphate  (cytosol)
   Genes: MDA3821139.1

8. UDP-N-acetylmuramate:NADP+ oxidoreductase, EC 1.1.1.158, 1.3.1.98
   NADPH + H+ + UDP-N-acetylglucosamine enolpyruvate → UDP-MurNAc + NADP  (cytosol)

9. UDP-N-acetyl-D-glucosamine:NAD+ 6-oxidoreductase, EC 1.1.1.136
   H2O + 2 NAD + UDP-N-acetylglucosamine ⇌ UDP-N-acetyl-D-glucosaminouronate + 2 NADH + 3 H+  (cytosol)
   Genes: MDA3821080.1